UTI89 (AuReMe/MeneVal): poly(ribitol phosphate) wall teichoic acid biosynthesis I (B. subtilis)
Organism: an organism or community that the file does not name
3 reactions and 4 genes.

1. undecaprenyl-phosphate alpha-N-acetylglucosaminyl transferase (GLCNACPTRANS-RXN)
   UDP-N-acetyl-α-D-glucosamine + di-trans,octa-cis-undecaprenyl phosphate => α-D-GlcNAc-PP-Und + UMP  (cytosol)
   Genes: UTI89_C4340

2. putative peptide synthetase (RXN-18014)
   ATP + D-alanine + a holo [D-alanyl carrier protein] => a D-alanyl-[D-alanyl carrier protein] + AMP + diphosphate  (cytosol)
   Genes: (UTI89_C2219) or (UTI89_C2210)

3. UDP-N-acetylglucosamine 2-epimerase (UDPGLCNACEPIM-RXN)
   UDP-N-acetyl-α-D-glucosamine <=> UDP-N-acetyl-α-D-mannosamine  (cytosol)
   Genes: UTI89_C4342

Genes: UTI89_C4340, UTI89_C2219, UTI89_C2210, UTI89_C4342